Triacylglycerol Degradation TG(18:1(11Z)/22:0/18:1(9Z)) (SMP0013022, PW013886)

Organism: Arabidopsis thaliana
Category: Metabolite Pathway / Metabolic

Reactions:
1. Water + TG(18:1(11Z)/22:0/18:1(9Z)) => Oleic acid + Hydrogen Ion + DG(18:1(11Z)/22:0/0:0); catalysed by triacylglycerol lipase (SDP1); EC 3.1.1.3
2. Water + DG(18:1(11Z)/22:0/0:0) => MG(0:0/22:0/0:0) + Hydrogen Ion + cis-Vaccenic acid; catalysed by diglyceride lipase (?); EC 3.1.1.34/3.1.1.79
3. MG(0:0/22:0/0:0) => MG(22:0/0:0/0:0); spontaneous
4. Water + MG(22:0/0:0/0:0) => Glycerol + Hydrogen Ion + Behenic acid; catalysed by acylhydrolase (DSEL); EC 3.1.1.23
5. Glycerol + Adenosine triphosphate <=> Adenosine diphosphate + Hydrogen Ion + Glycerol 3-phosphate; catalysed by glycerol kinase (NHO1); EC 2.7.1.30
6. Transport: Glycerol 3-phosphate [Cytosol] => Glycerol 3-phosphate [Mitochondrial Inner Membrane]; transporter: glycerol 3-phosphate transporter (?)
7. Glycerol 3-phosphate + an electron-transfer quinone => Glycerone phosphate + electron-transfer quinol; catalysed by glycerol-3-phosphate dehydrogenase (SDP6); EC 1.1.5.3

Linked pathways:
diacylglycerol and triacylglycerol biosynthesis via TG(18:1(11Z)/22:0/18:1(9Z))

Proteins:
glycerol kinase (NHO1, Q9M8L4); acylhydrolase (DSEL, O49523); glycerol 3-phosphate transporter (?, Z0Z000); glycerol-3-phosphate dehydrogenase (SDP6, Q9SS48); diglyceride lipase (?, Z0Z000); triacylglycerol lipase (SDP1, Q9LZA6)

Metabolites:
Adenosine diphosphate; Adenosine triphosphate; Behenic acid; DG(18:1(11Z)/22:0/0:0); Glycerol; Glycerol 3-phosphate; Glycerone phosphate; Hydrogen Ion; MG(0:0/22:0/0:0); MG(22:0/0:0/0:0); Oleic acid; TG(18:1(11Z)/22:0/18:1(9Z)); Water; an electron-transfer quinone; cis-Vaccenic acid; electron-transfer quinol

Description:
In higher plants, the primary seed storage reserve is triacylglycerol rather than carbohydrates. Thus, triacylglycerol degradation is an important pathway from which plants obtain energy for growth. First, triacylglycerol lipase, an enzyme localized to the oil body (storage vacuole) membrane, catalyzes the conversion of a triglyceride into a 1,2-diglyceride. Second, the predicted enzyme diglyceride lipase (coloured orange in the image) is theorized to catalyze the conversion of a 1,2-diglyceride iinto a 2-acylglycerol. Third, a 2-acylglycerol is spontaneously converted into a 1-monoglyceride. Fourth, acylhydrolase catalyzes the conversion of a 1-monoglyceride into glycerol. Fifth, glycerol kinase catalyzes the conversion of glycerol into glycerol 3-phosphate. Sixth, glycerol-3-phosphate dehydrogenase (coloured dark green in the image), localized to the mitochondrial inner membrane, catalyzes the conversion of glycerol 3-phosphate into glycerone phosphate.

References:
PMID 22303259, PMID 21477884, PMID 14756771, PMID 12586344, PMID 11130712, PMID 27862469, PMID 11130713